Valine, leucine and isoleucine biosynthesis in Gardnerella vaginalis
Subsystem of 2702.191 (emmamglass/Gardnerella_Pangenome), a genome-scale metabolic model of Gardnerella vaginalis. It holds 3 reactions and 3 genes.
The model file names no subsystems; reactions are grouped by the subsystem or pathway that their identifiers have in BiGG, VMH, KEGG or MetaCyc, so a group may be only a fragment of its pathway.
The model names genes by KEGG entries, such as gvh:HMPREF9231_0674. These are probably homologs, not this organism's own genes.

- Pyruvate + H+ + 2-Oxobutyrate ⇌ CO2 + 2-Aceto-2-hydroxybutanoate in the cytosol. Acetolactate Synthase (EC 2.2.1.6), encoded by gvh:HMPREF9231_0674.
- 2 Pyruvate + H+ → CO2 + (2S)-2-hydroxy-2-methyl-3-oxobutanoate in the cytosol. (S)-2-acetolactate pyruvate-lyase (carboxylating) (EC 2.2.1.6, 4.1.3.18), encoded by gvh:HMPREF9231_0674.
- Pyruvate + L-Valine ⇌ L-Alanine + 3-Methyl-2-oxobutanoate in the cytosol. Valine--Pyruvate Aminotransferase (EC 2.6.1.66), encoded by gvg:HMPREF0421_20798 or gvh:HMPREF9231_0108.

Genes: gvh:HMPREF9231_0674, gvg:HMPREF0421_20798, gvh:HMPREF9231_0108